One subsystem of 1261071.4 (emmamglass/bacterialvaginosis_interactions), a genome-scale metabolic model of Gardnerella vaginalis JCP8522: 3 reactions and 3 genes.
The model file names no subsystems; reactions are grouped by the subsystem or pathway that their identifiers have in BiGG, VMH, KEGG or MetaCyc, so a group may be only a fragment of its pathway.
The model names genes by KEGG entries, such as gvh:HMPREF9231_0108. These are probably homologs, not this organism's own genes.

reaction | equation | compartment | EC | gene rule | PMID
Valine--Pyruvate Aminotransferase | Pyruvate + L-Valine ⇌ L-Alanine + 3-Methyl-2-oxobutanoate | cytosol | 2.6.1.66 | gvh:HMPREF9231_0108 or gvg:HMPREF0421_20798 | -
Acetolactate Synthase | Pyruvate + H+ + 2-Oxobutyrate ⇌ CO2 + 2-Aceto-2-hydroxybutanoate | cytosol | 2.2.1.6 | gvg:HMPREF0421_20896 | -
(S)-2-acetolactate pyruvate-lyase (carboxylating) | 2 Pyruvate + H+ → CO2 + (2S)-2-hydroxy-2-methyl-3-oxobutanoate | cytosol | 2.2.1.6, 4.1.3.18 | gvg:HMPREF0421_20896 | -

Subsystem: Valine, leucine and isoleucine biosynthesis